trans-caffeate degradation (aerobic) in an organism or community that the file does not name
Subsystem of PJ (cumbof/muODE), a genome-scale metabolic model of an organism or community that the file does not name. It holds 3 reactions and 3 genes.

1. Ferulate:CoA ligase (AMP-forming) (rxn01571_c0), EC 6.2.1.34
   ATP + CoA + Ferulate → PPi + H+ + AMP + Feruloyl-CoA  (cytosol)
   Genes: CP102285_1_1260 or CP102285_1_3381

2. vanillin:NAD oxidoreductase (rxn03969_c0), EC 1.2.1.67
   H2O + NAD + Vanillin → 2 H+ + NADH + Vanillate  (cytosol)
   Genes: CP102285_1_1276

3. Vanillin: NAD oxidoreductase (34dhbald) (rxn12681_c0), EC 1.2.1.67
   H2O + NAD + Protocatechualdehyde ⇌ H+ + NADH + Protocatechuate  (cytosol)
   Genes: CP102285_1_1276

Genes: CP102285_1_1260, CP102285_1_3381, CP102285_1_1276